# Cardiolipin Biosynthesis CL(18:0/18:1(9Z)/18:2(9Z,12Z)/20:3(8Z,11Z,14Z)) (SMP0084480, PW085498)

Organism: Caenorhabditis elegans
Category: Metabolite Pathway / Metabolic

## Description
Cardiolipin (CL) is an important component of the inner mitochondrial membrane where it constitutes about 20% of the total lipid composition. It is essential for the optimal function of numerous enzymes that are involved in mitochondrial energy metabolism (Wikipedia). Cardiolipin biosynthesis occurs mainly in the mitochondria, but there also exists an alternative synthesis route for CDP-diacylglycerol that takes place in the endoplasmic reticulum. This second route may supplement this pathway. All membrane-localized enzymes are coloured dark green in the image. First, dihydroxyacetone phosphate (or glycerone phosphate) from glycolysis is used by the cytosolic enzyme glycerol-3-phosphate dehydrogenase [NAD(+)] to synthesize sn-glycerol 3-phosphate. Second, the mitochondrial outer membrane enzyme glycerol-3-phosphate acyltransferase esterifies an acyl-group to the sn-1 position of sn-glycerol 3-phosphate to form 1-acyl-sn-glycerol 3-phosphate (lysophosphatidic acid or LPA). Third, the enzyme 1-acyl-sn-glycerol-3-phosphate acyltransferase converts LPA into phosphatidic acid (PA or 1,2-diacyl-sn-glycerol 3-phosphate) by esterifying an acyl-group to the sn-2 position of the glycerol backbone. PA is then transferred to the inner mitochondrial membrane to continue cardiolipin synthesis. Fourth, magnesium-dependent phosphatidate cytidylyltransferase catalyzes the conversion of PA into CDP-diacylglycerol. Fifth, CDP-diacylglycerol--glycerol-3-phosphate 3-phosphatidyltransferase synthesizes phosphatidylglycerophosphate (PGP). Sixth, phosphatidylglycerophosphatase and protein-tyrosine phosphatase dephosphorylates PGP to form phosphatidylglycerol (PG). Last, cardiolipin synthase catalyzes the synthesis of cardiolipin by transferring a phosphatidyl group from a second CDP-diacylglycerol to PG.

## Proteins
Probable glycerol-3-phosphate dehydrogenase 2 (gpdh-2, P34517); Probable cardiolipin synthase (CMP-forming) (crls-1, O01916); Uncharacterized protein (F13D11.3, Q19388); CDP-diacylglycerol--glycerol-3-phosphate 3-phosphatidyltransferase (pgs-1, Q9BL79); Phosphatidate cytidylyltransferase (cdgs-1, P53439); Putative 1-acyl-sn-glycerol-3-phosphate acyltransferase acl-1 (acl-1, Q93841); Probable glycerol-3-phosphate acyltransferase, mitochondrial (acl-6, Q22949)

## Metabolites
CDP-DG(18:0/18:1(9Z)); CDP-DG(18:2(9Z,12Z)/20:3(8Z,11Z,14Z)); CL(18:0/18:1(9Z)/18:2(9Z,12Z)/20:3(8Z,11Z,14Z)); Coenzyme A; Cytidine monophosphate; Cytidine triphosphate; Dihydroxyacetone phosphate; Glycerol 3-phosphate; Hydrogen Ion; LPA(18:0/0:0); NAD; NADH; Oleoyl-CoA; PA(18:0/18:1(9Z)); PG(18:0/18:1(9Z)); PGP(18:0/18:1(9Z)); Phosphate; Pyrophosphate; Stearoyl-CoA; Water

## Steps
1. NADH + Dihydroxyacetone phosphate + Hydrogen Ion => NAD + Glycerol 3-phosphate; enzyme: Glycerol-3-phosphate dehydrogenase [NAD(+)], cytoplasmic (gpdh-2)
2. Stearoyl-CoA + Glycerol 3-phosphate => Coenzyme A + LPA(18:0/0:0); enzyme: Probable glycerol-3-phosphate acyltransferase, mitochondrial (acl-6)
3. LPA(18:0/0:0) + Oleoyl-CoA => Coenzyme A + PA(18:0/18:1(9Z)); enzyme: Putative 1-acyl-sn-glycerol-3-phosphate acyltransferase acl-1 (acl-1)
4. Transport: PA(18:0/18:1(9Z)) [Mitochondrial Outer Membrane] => PA(18:0/18:1(9Z)) [Mitochondrial Inner Membrane]
5. Cytidine triphosphate + PA(18:0/18:1(9Z)) => CDP-DG(18:0/18:1(9Z)) + Pyrophosphate; enzyme: Phosphatidate cytidylyltransferase (cdgs-1); EC 2.7.7.41
6. CDP-DG(18:0/18:1(9Z)) + Glycerol 3-phosphate => Cytidine monophosphate + PGP(18:0/18:1(9Z)); enzyme: CDP-diacylglycerol--glycerol-3-phosphate 3-phosphatidyltransferase (pgs-1); EC 2.7.8.5
7. Water + PGP(18:0/18:1(9Z)) => PG(18:0/18:1(9Z)) + Phosphate; enzyme: Uncharacterized protein (F13D11.3)
8. PG(18:0/18:1(9Z)) + CDP-DG(18:2(9Z,12Z)/20:3(8Z,11Z,14Z)) => Cytidine monophosphate + CL(18:0/18:1(9Z)/18:2(9Z,12Z)/20:3(8Z,11Z,14Z)); enzyme: Probable cardiolipin synthase (CMP-forming) (crls-1)

## Linked pathways
Glycolysis via Dihydroxyacetone phosphate

## References
PMID 22409430, PMID 28978773, PMID 26121959, PMID 7906398, PMID 9851916, PMID 24449268